One subsystem of AGORA2 Streptococcus mutans TCI 123, a genome-scale metabolic model of Streptococcus mutans TCI 123, version 2.01: 11 reactions and 18 genes.

1. adenylsuccinate lyase, EC 4.3.2.2
   N6-(1,2-Dicarboxyethyl)-AMP <=> AMP + Fumarate  (cytosol)
   Genes: (K73_RS0100265 or WP_002282298.1) or (K73_RS0100265 or WP_002282298.1)

2. adenylosuccinate lyase, EC 4.3.2.2
   (S)-2-[5-Amino-1-(5-phospho-D-ribosyl)imidazole-4-carboxamido]succinate <=> 5-Amino-1-(5-Phospho-D-ribosyl)imidazole-4-carboxamide + Fumarate  (cytosol)
   Genes: (WP_002282298.1 or K73_RS0100265) or (WP_002282298.1 or K73_RS0100265)

3. Phosphoribosylaminoimidazolecarboxamide Formyltransferase, EC 2.1.2.3
   10-Formyltetrahydrofolate + 5-Amino-1-(5-Phospho-D-ribosyl)imidazole-4-carboxamide <=> 5-Formamido-1-(5-phospho-D-ribosyl)imidazole-4-carboxamide + 5,6,7,8-Tetrahydrofolate  (cytosol)
   Genes: K73_RS0100210 and (K73_RS0100210 or WP_025984638.1)

4. IMP Cyclohydrolase, EC 2.1.2.3, 3.5.4.10
   H2O + IMP <=> 5-Formamido-1-(5-phospho-D-ribosyl)imidazole-4-carboxamide  (cytosol)
   Genes: (WP_025984638.1 or K73_RS0100210) and K73_RS0100210

5. Glutamine Phosphoribosyldiphosphate Amidotransferase, EC 2.4.2.14
   L-glutamine + H2O + 5-Phospho-alpha-D-ribose 1-diphosphate => L-glutamate + Diphosphate + 5-Phospho-beta-D-ribosylamine  (cytosol)
   Genes: (purF or K73_RS0100185) or (trpD or K73_RS0102410)

6. phosphoribosylglycinamide synthetase, EC 6.3.4.13
   ATP + Glycine + 5-Phospho-beta-D-ribosylamine => ADP + N1-(5-Phospho-D-ribosyl)glycinamide + H+ + phosphate  (cytosol)
   Genes: WP_002289613.1 or K73_RS0100230

7. phosphoribosylglycinamide formyltransferase, irreversible, EC 2.1.2.2
   10-Formyltetrahydrofolate + N1-(5-Phospho-D-ribosyl)glycinamide => N2-Formyl-N1-(5-phospho-D-ribosyl)glycinamide + H+ + 5,6,7,8-Tetrahydrofolate  (cytosol)
   Genes: (K73_RS0100195 or WP_002267558.1) or (WP_002267558.1 or K73_RS0100195)

8. Phosphoribosylformylglycinamidine Synthase, EC 6.3.5.3
   ATP + N2-Formyl-N1-(5-phospho-D-ribosyl)glycinamide + L-glutamine + H2O => ADP + 2-(Formamido)-N1-(5-phospho-D-ribosyl)acetamidine + L-glutamate + H+ + phosphate  (cytosol)
   Genes: K73_RS0100175 and K73_RS0100175 and unknown gene

9. phosphoribosylaminoimidazole synthase, EC 6.3.3.1
   ATP + 2-(Formamido)-N1-(5-phospho-D-ribosyl)acetamidine => ADP + 5-amino-1-(5-phospho-D-ribosyl)imidazole + 2 H+ + phosphate  (cytosol)
   Genes: (K73_RS0100190 or WP_002267557.1) or (WP_002267557.1 or K73_RS0100190)

10. Phosphoribosylaminoimidazole carboxylase, EC 4.1.1.21
   5-amino-1-(5-phospho-D-ribosyl)imidazole + ATP + Bicarbonate => 5-amino-1-(5-phospho-D-ribosyl)imidazole-4-carboxylate + ADP + H+ + phosphate  (cytosol)
   Genes: K73_RS0100240 and K73_RS0100245

11. phosphoribosylaminoimidazolesuccinocarboxamide synthase, EC 6.3.2.6
   5-amino-1-(5-phospho-D-ribosyl)imidazole-4-carboxylate + L-aspartate + ATP => (S)-2-[5-Amino-1-(5-phospho-D-ribosyl)imidazole-4-carboxamido]succinate + ADP + H+ + phosphate  (cytosol)
   Genes: K73_RS0100170 or (WP_002267557.1 or K73_RS0100190)

Genes: K73_RS0100265, WP_002282298.1, K73_RS0100210, WP_025984638.1, K73_RS0100240, K73_RS0100245, K73_RS0100195, WP_002267558.1, purF, K73_RS0100185, trpD, K73_RS0102410, WP_002289613.1, K73_RS0100230, K73_RS0100190, WP_002267557.1, K73_RS0100170, K73_RS0100175

Subsystem: Purine synthesis